A KEGG organism pathway
Organism: Mycolicibacter terrae (Prokaryotes > Bacteria > Actinomycetota > Mycolicibacter) (part 7 of 8)
Genes are placed on KEGG's reference pathway by orthology. The organism may not use every step.

## Further reactions
Cytidine <=> Uridine. Cytidine + H2O <=> Uridine + Ammonia (R01878, EC 3.5.4.5). Catalysed by cytidine deaminase: cdd (4434518_03128).
Uracil <=> Pseudouridine 5'-phosphate. Uracil + D-Ribose 5-phosphate <=> Pseudouridine 5'-phosphate + H2O (R01055, EC 4.2.1.70). Catalysed by pseudouridylate synthase: psuG (4434518_01120).
CDP <=> CMP. ATP + CMP <=> ADP + CDP (R00512, EC 2.7.4.25). Catalysed by CMP/dCMP kinase: cmk (4434518_01817).
dCTP <=> dUTP. dCTP + H2O <=> dUTP + Ammonia (R02325, EC 3.5.4.13). Catalysed by dCTP deaminase: dcd (4434518_00305).
dUDP <=> dUMP. ATP + dUMP <=> ADP + dUDP (R02098, EC 2.7.4.9). Catalysed by dTMP kinase: tmk.
L-Serine <=> L-Cysteine. L-Serine + Hydrogen sulfide <=> L-Cysteine + H2O (R00891, EC 4.2.1.22). Catalysed by cystathionine beta-synthase: cbs.
L-Serine <=> 5,10-Methylenetetrahydromethanopterin. L-Serine + 5,6,7,8-Tetrahydromethanopterin <=> 5,10-Methylenetetrahydromethanopterin + Glycine + H2O (R09099, EC 2.1.2.1). Catalysed by glycine hydroxymethyltransferase: glyA.
Chitobiose <=> N-Acetyl-D-glucosamine. Chitobiose + H2O <=> 2 N-Acetyl-D-glucosamine (R00022, EC 3.2.1.52). Catalysed by beta-N-acetylhexosaminidase: 4434518_00206.
Uroporphyrinogen I <=> Coproporphyrinogen I. Uroporphyrinogen I <=> Coproporphyrinogen I + 4 CO2 (R04972, EC 4.1.1.37). Catalysed by uroporphyrinogen decarboxylase: hemE.
Protoporphyrin <=> Magnesium protoporphyrin. ATP + Protoporphyrin + Magnesium cation + H2O <=> ADP + Orthophosphate + Magnesium protoporphyrin + 2 H+ (R03877, EC 6.6.1.1). Catalysed by magnesium chelatase subunit D: bchI_2 (4434518_03154); magnesium chelatase subunit I: bchI_1 (4434518_00875).
Heme <=> Heme O. Heme + H2O + trans,trans-Farnesyl diphosphate <=> Heme O + Diphosphate (R07411, EC 2.5.1.141). Catalysed by heme o synthase: ctaB (4434518_02185).
Heme O <=> Heme A. Heme O + H2O + 2 Acceptor <=> Heme A + 2 Reduced acceptor (R07412, EC 1.17.99.9). Catalysed by heme a synthase: ctaA (4434518_02180).
Hydroxyproline <=> L-1-Pyrroline-3-hydroxy-5-carboxylate. Hydroxyproline + NAD+ <=> L-1-Pyrroline-3-hydroxy-5-carboxylate + NADH + H+ (R03291, EC 1.5.1.2). Catalysed by pyrroline-5-carboxylate reductase: proC.
Hydroxyproline <=> L-1-Pyrroline-3-hydroxy-5-carboxylate. Hydroxyproline + NADP+ <=> L-1-Pyrroline-3-hydroxy-5-carboxylate + NADPH + H+ (R03293, EC 1.5.1.2). Catalysed by pyrroline-5-carboxylate reductase: proC.
UMP <=> UTP. UTP + H2O <=> UMP + Diphosphate (R00662, EC 3.6.1.9, 3.6.1.-). Catalysed by nucleoside triphosphate diphosphatase: mazG; nucleoside triphosphate pyrophosphatase: maf.
UMP <=> Uracil. UMP + Diphosphate <=> Uracil + 5-Phospho-alpha-D-ribose 1-diphosphate (R00966, EC 2.4.2.9). Catalysed by uracil phosphoribosyltransferase: upp (4434518_03120); pyrimidine operon attenuation protein / uracil phosphoribosyltransferase: pyrR (4434518_02233).
Thiamin diphosphate <=> Thiamin monophosphate. Thiamin diphosphate + H2O <=> Thiamin monophosphate + Orthophosphate (R00615, EC 3.6.1.-). Catalysed by ribosome biogenesis GTPase / thiamine phosphate phosphatase: rsgA.
Thiamin diphosphate <=> Thiamin triphosphate. Thiamin diphosphate + ADP <=> Thiamin triphosphate + AMP (R11319, EC 2.7.4.3). Catalysed by adenylate kinase: adk.
Inositol 1-phosphate <=> myo-Inositol. Inositol 1-phosphate + H2O <=> myo-Inositol + Orthophosphate (R01185, EC 3.1.3.25). Catalysed by myo-inositol-1(or 4)-monophosphatase: suhB, impA.
1-Phosphatidyl-D-myo-inositol <=> Phosphatidyl-myo-inositol monomannoside. GDP-D-mannose + 1-Phosphatidyl-D-myo-inositol <=> GDP + Phosphatidyl-myo-inositol monomannoside (R12038, EC 2.4.1.345). Catalysed by phosphatidyl-myo-inositol alpha-mannosyltransferase: pimA (4434518_02322).
Triacylated phosphatidyl-myo-inositol monomannoside <=> Triacylated phosphatidyl-myo-inositol dimannoside. GDP-D-mannose + Triacylated phosphatidyl-myo-inositol monomannoside <=> GDP + Triacylated phosphatidyl-myo-inositol dimannoside (R12041, EC 2.4.1.346). Catalysed by phosphatidyl-myo-inositol dimannoside synthase: pimB_2 (4434518_01643).
Phosphatidyl-myo-inositol monomannoside <=> Phosphatidyl-myo-inositol dimannoside. GDP-D-mannose + Phosphatidyl-myo-inositol monomannoside <=> GDP + Phosphatidyl-myo-inositol dimannoside (R12040, EC 2.4.1.346). Catalysed by phosphatidyl-myo-inositol dimannoside synthase: pimB_2.
Menaquinone <=> Menaquinol. Menaquinone + H+ + NADH <=> Menaquinol + NAD+ (R02964, EC 1.6.5.2). Catalysed by NAD(P)H dehydrogenase (quinone): wrbA (4434518_00199).
2-Polyprenyl-6-methoxy-1,4-benzoquinone <=> 2-Polyprenyl-3-methyl-6-methoxy-1,4-benzoquinone. 2-Polyprenyl-6-methoxy-1,4-benzoquinone + S-Adenosyl-L-methionine <=> 2-Polyprenyl-3-methyl-6-methoxy-1,4-benzoquinone + S-Adenosyl-L-homocysteine (R08774). Catalysed by demethylmenaquinone methyltransferase / 2-methoxy-6-polyprenyl-1,4-benzoquinol methylase: ubiE_2.
Links Ubiquinol and Ubiquinone. 2 Ubiquinol + Oxygen + 4 H+ <=> 2 Ubiquinone + 2 H2O + 4 H+ (R11325, EC 7.1.1.7). Catalysed by cytochrome bd ubiquinol oxidase subunit I: cydA (4434518_04163); cytochrome bd ubiquinol oxidase subunit II: cydB (4434518_04164).
L-Homocysteine <=> L-Methionine. S-Methyl-L-methionine + L-Homocysteine <=> 2 L-Methionine (R11063, EC 2.1.1.10). Catalysed by homocysteine S-methyltransferase: mmuM (4434518_01348).
meso-2,6-Diaminoheptanedioate <=> UDP-N-acetylmuramoyl-L-alanyl-gamma-D-glutamyl-meso-2,6-diaminopimelate. ATP + UDP-N-acetylmuramoyl-L-alanyl-D-glutamate + meso-2,6-Diaminoheptanedioate <=> ADP + Orthophosphate + UDP-N-acetylmuramoyl-L-alanyl-gamma-D-glutamyl-meso-2,6-diaminopimelate (R02788, EC 6.3.2.13). Catalysed by UDP-N-acetylmuramoyl-L-alanyl-D-glutamate--2,6-diaminopimelate ligase: murE (4434518_01668).
UDP-N-acetylmuramoyl-L-alanyl-gamma-D-glutamyl-meso-2,6-diaminopimelate <=> UDP-N-acetylmuramoyl-L-alanyl-D-glutamyl-6-carboxy-L-lysyl-D-alanyl-D-alanine. ATP + UDP-N-acetylmuramoyl-L-alanyl-gamma-D-glutamyl-meso-2,6-diaminopimelate + D-Alanyl-D-alanine <=> ADP + Orthophosphate + UDP-N-acetylmuramoyl-L-alanyl-D-glutamyl-6-carboxy-L-lysyl-D-alanyl-D-alanine (R04617, EC 6.3.2.10). Catalysed by UDP-N-acetylmuramoyl-tripeptide--D-alanyl-D-alanine ligase: murF (4434518_01669).
UDP-N-acetylmuramoyl-L-alanyl-D-glutamyl-6-carboxy-L-lysyl-D-alanyl-D-alanine <=> Undecaprenyl-diphospho-N-acetylmuramoyl-L-alanyl-D-glutamyl-meso-2,6-diaminopimeloyl-D-alanyl-D-alanine. UDP-N-acetylmuramoyl-L-alanyl-D-glutamyl-6-carboxy-L-lysyl-D-alanyl-D-alanine + di-trans,poly-cis-Undecaprenyl phosphate <=> UMP + Undecaprenyl-diphospho-N-acetylmuramoyl-L-alanyl-D-glutamyl-meso-2,6-diaminopimeloyl-D-alanyl-D-alanine (R05630, EC 2.7.8.13). Catalysed by phospho-N-acetylmuramoyl-pentapeptide-transferase: mraY (4434518_01670).
Undecaprenyl-diphospho-N-acetylmuramoyl-L-alanyl-D-glutamyl-meso-2,6-diaminopimeloyl-D-alanyl-D-alanine <=> Undecaprenyl-diphospho-N-acetylmuramoyl-(N-acetylglucosamine)-L-alanyl-D-glutamyl-meso-2,6-diaminopimeloyl-D-alanyl-D-alanine. Undecaprenyl-diphospho-N-acetylmuramoyl-L-alanyl-D-glutamyl-meso-2,6-diaminopimeloyl-D-alanyl-D-alanine + UDP-N-acetyl-alpha-D-glucosamine <=> Undecaprenyl-diphospho-N-acetylmuramoyl-(N-acetylglucosamine)-L-alanyl-D-glutamyl-meso-2,6-diaminopimeloyl-D-alanyl-D-alanine + UDP (R05032, EC 2.4.1.227). Catalysed by UDP-N-acetylglucosamine--N-acetylmuramyl-(pentapeptide) pyrophosphoryl-undecaprenol N-acetylglucosamine transferase: murG (4434518_01673).
UDP-glucose <=> D-Glucose 1-phosphate. UDP-glucose + H2O <=> UMP + D-Glucose 1-phosphate (R00287, EC 3.6.1.9). Catalysed by nucleoside triphosphate diphosphatase: mazG.
Sucrose <=> D-Glucose + D-Fructose. Sucrose + H2O <=> D-Fructose + D-Glucose (R00801, EC 3.2.1.20). Catalysed by alpha-glucosidase: aglA (4434518_01328).
alpha,alpha-Trehalose <=> D-Glucose. alpha,alpha-Trehalose + H2O <=> 2 D-Glucose (R00010, EC 3.2.1.28). Catalysed by alpha,alpha-trehalase: 4434518_01407.
UDP-glucose <=> alpha,alpha'-Trehalose 6-phosphate. UDP-glucose + alpha-D-Glucose 6-phosphate <=> UDP + alpha,alpha'-Trehalose 6-phosphate (R02737, EC 2.4.1.15). Catalysed by trehalose 6-phosphate synthase: otsA (4434518_03601).
alpha,alpha'-Trehalose 6-phosphate <=> alpha,alpha-Trehalose. alpha,alpha'-Trehalose 6-phosphate + H2O <=> alpha,alpha-Trehalose + Orthophosphate (R02778, EC 3.1.3.12). Catalysed by trehalose 6-phosphate phosphatase: otsB2 (4434518_03195).
Cellulose <=> Cellodextrin. Cellulose + H2O <=> Cellulose + Cellodextrin (R11307, EC 3.2.1.4). Catalysed by endoglucanase: celA (4434518_02594).
Cellodextrin <=> Cellobiose (R11308, EC 3.2.1.4). Catalysed by endoglucanase: celA.
D-Glucuronolactone <=> D-Glucarate. D-Glucuronolactone + NAD+ + 2 H2O <=> D-Glucarate + NADH + H+ (R02957, EC 1.2.1.3). Catalysed by aldehyde dehydrogenase (NAD+): calB_1, 4434518_00179, 4434518_02712, 4434518_02943, aldA_2, aldA_1, 4434518_03495, aldA_3.
O-Succinyl-L-homoserine <=> 2-Oxobutanoate. O-Succinyl-L-homoserine + H2O <=> 2-Oxobutanoate + Succinate + Ammonia (R00999, EC 2.5.1.48). Catalysed by cystathionine gamma-synthase: metB.
O-Succinyl-L-homoserine <=> L-Homocysteine. O-Succinyl-L-homoserine + Hydrogen sulfide <=> L-Homocysteine + Succinate (R01288, EC 2.5.1.48, 2.5.1.-). Catalysed by cystathionine gamma-synthase: metB; O-succinylhomoserine sulfhydrylase: metZ (4434518_00360).
Toluate <=> cis-1,2-Dihydroxy-4-methylcyclohexa-3,5-diene-1-carboxylate. Toluate + Oxygen + NADPH + H+ <=> cis-1,2-Dihydroxy-4-methylcyclohexa-3,5-diene-1-carboxylate + NADP+ (R05291, EC 1.14.12.-). Catalysed by benzoate/toluate 1,2-dioxygenase subunit alpha: cbdA; benzoate/toluate 1,2-dioxygenase subunit beta: cbdB; benzoate/toluate 1,2-dioxygenase reductase component: cbdC.
Indole-3-acetaldehyde <=> Indole-3-acetate. Indole-3-acetaldehyde + NAD+ + H2O <=> Indole-3-acetate + NADH + H+ (R02678, EC 1.2.1.3). Catalysed by aldehyde dehydrogenase (NAD+): calB_1, 4434518_00179, 4434518_02712, 4434518_02943, aldA_2, aldA_1, 4434518_03495, aldA_3.
(Indol-3-yl)acetamide <=> Indole-3-acetate. (Indol-3-yl)acetamide + H2O <=> Indole-3-acetate + Ammonia (R03096, EC 3.5.1.4). Catalysed by amidase: amiB2, amiA2, amiC, nylA.
3-Indoleacetonitrile <=> Indole-3-acetate. 3-Indoleacetonitrile + 2 H2O <=> Indole-3-acetate + Ammonia (R03093, EC 3.5.5.1). Catalysed by nitrilase: nitA.
3-Oxoadipyl-CoA <=> 3-Oxoadipate. Succinyl-CoA + 3-Oxoadipate <=> Succinate + 3-Oxoadipyl-CoA (R02990, EC 2.8.3.6). Catalysed by 3-oxoadipate CoA-transferase, alpha subunit: pcaI (4434518_02665); 3-oxoadipate CoA-transferase, beta subunit: pcaJ (4434518_02666).
3,4-Dihydroxyphenylacetaldehyde <=> 3,4-Dihydroxyphenylacetate. 3,4-Dihydroxyphenylacetaldehyde + NAD+ + H2O <=> 3,4-Dihydroxyphenylacetate + NADH + H+ (R03300, EC 1.2.1.39). Catalysed by phenylacetaldehyde dehydrogenase: betB, feaB_2.
3-Hydroxyanthranilate <=> Cinnavalininate. 2 3-Hydroxyanthranilate + 4 Oxygen <=> Cinnavalininate + 2 Superoxide + 2 Hydrogen peroxide + 2 H+ (R02670, EC 1.11.1.6). Catalysed by catalase: katE_1 (4434518_03040), katE_2 (4434518_03934).
Nicotinate D-ribonucleotide <=> Nicotinate. Nicotinate D-ribonucleotide + Diphosphate + ADP + Orthophosphate <=> Nicotinate + 5-Phospho-alpha-D-ribose 1-diphosphate + ATP + H2O + H+ (R01724, EC 6.3.4.21). Catalysed by nicotinate phosphoribosyltransferase: pncB (4434518_01259).
Nicotinate <=> Nicotinamide. Nicotinamide + H2O <=> Nicotinate + Ammonia (R01268, EC 3.5.1.19). Catalysed by nicotinamidase/pyrazinamidase: pncA (4434518_02016).
Nicotinate D-ribonucleotide <=> Deamino-NAD+. Deamino-NAD+ + H2O <=> AMP + Nicotinate D-ribonucleotide (R03004, EC 3.6.1.22, 3.6.1.9). Catalysed by NAD+ diphosphatase: nudC (4434518_02843); nucleoside triphosphate diphosphatase: mazG.
Nicotinate D-ribonucleoside <=> Nicotinate. Nicotinate D-ribonucleoside + Orthophosphate <=> Nicotinate + alpha-D-Ribose 1-phosphate + H+ (R02295, EC 2.4.2.1). Catalysed by purine-nucleoside phosphorylase: deoD.
NAD+ <=> NADP+. ATP + NAD+ <=> ADP + NADP+ (R00104, EC 2.7.1.23). Catalysed by NAD+ kinase: ppnK (4434518_01804).
NAD+ <=> Nicotinamide. NAD+ + Histone N6-acetyl-L-lysine + H2O <=> Nicotinamide + Histone-L-lysine + O-Acetyl-ADP-ribose + H+ (R10633, EC 2.3.1.286). Catalysed by NAD-dependent protein deacetylase/lipoamidase: cobB_1 (4434518_01086).
NAD+ <=> Nicotinamide. NAD+ + Protein N6-acetyl-L-lysine + H2O <=> Nicotinamide + Protein lysine + O-Acetyl-ADP-ribose + H+ (R10634, EC 2.3.1.286). Catalysed by NAD-dependent protein deacetylase/lipoamidase: cobB_1.
NAD+ <=> NADP+. NADPH + NAD+ + H+ <=> NADP+ + NADH + H+ (R13176, EC 7.1.1.1). Catalysed by proton-translocating NAD(P)+ transhydrogenase subunit alpha: pntAa (4434518_03565); proton-translocating NAD(P)+ transhydrogenase subunit beta: pntB (4434518_03564).
dGDP <=> dGTP. dGTP + Pyruvate <=> dGDP + Phosphoenolpyruvate (R01858, EC 2.7.1.40). Catalysed by pyruvate kinase: pykA.
dGDP <=> dGMP. ATP + dGMP <=> ADP + dGDP (R02090, EC 2.7.4.8). Catalysed by guanylate kinase: gmk.
dCDP <=> dCMP. ATP + dCMP <=> ADP + dCDP (R01665, EC 2.7.4.25). Catalysed by CMP/dCMP kinase: cmk.
Links Enzyme N6-(lipoyl)lysine + 4-Methyl-2-oxopentanoate and [Dihydrolipoyllysine-residue (2-methylpropanoyl)transferase] S-(3-methylbutanoyl)dihydrolipoyllysine. 4-Methyl-2-oxopentanoate + Enzyme N6-(lipoyl)lysine <=> [Dihydrolipoyllysine-residue (2-methylpropanoyl)transferase] S-(3-methylbutanoyl)dihydrolipoyllysine + CO2 (R01702, EC 1.2.4.4). Catalysed by 2-oxoisovalerate dehydrogenase E1 component subunit alpha: pdhA; 2-oxoisovalerate dehydrogenase E1 component subunit beta: pdhB.
L-Alanine <=> D-Alanine (R00401, EC 5.1.1.1). Catalysed by alanine racemase: alr (4434518_03227).
(1R,6S)-1,6-Dihydroxycyclohexa-2,4-diene-1-carboxylate <=> Benzoate. Benzoate + NADPH + H+ + Oxygen <=> (1R,6S)-1,6-Dihydroxycyclohexa-2,4-diene-1-carboxylate + NADP+ (R05622, EC 1.14.12.10). Catalysed by benzoate/toluate 1,2-dioxygenase subunit alpha: cbdA; benzoate/toluate 1,2-dioxygenase subunit beta: cbdB; benzoate/toluate 1,2-dioxygenase reductase component: cbdC.
Formate <=> CO2. Formate + NAD+ <=> H+ + CO2 + NADH (R00519, EC 1.17.1.9). Catalysed by formate dehydrogenase major subunit: fdhA_1 (4434518_00264), fdhA_2 (4434518_00265); formate dehydrogenase iron-sulfur subunit: hybA (4434518_00263).
4-Guanidinobutanamide <=> 4-Guanidinobutanoate. 4-Guanidinobutanamide + H2O <=> 4-Guanidinobutanoate + Ammonia (R03180, EC 3.5.1.4). Catalysed by amidase: amiB2, amiA2, amiC, nylA.
Indole <=> L-Tryptophan. L-Serine + Indole <=> L-Tryptophan + H2O (R00674, EC 4.2.1.20). Catalysed by tryptophan synthase alpha chain: trpA; tryptophan synthase beta chain: trpB.
Pyridoxal phosphate <=> Pyridoxamine phosphate. Pyridoxamine phosphate + H2O + Oxygen <=> Pyridoxal phosphate + Ammonia + Hydrogen peroxide (R00277, EC 1.4.3.5). Catalysed by pyridoxamine 5'-phosphate oxidase: pdxH_1, pdxH_2.
O-Phospho-L-serine <=> L-Cysteine. O-Phospho-L-serine + Hydrogen sulfide <=> L-Cysteine + Orthophosphate (R07274, EC 2.5.1.47). Catalysed by cysteine synthase: cysK1.
Thiamine <=> 5-(2-Hydroxyethyl)-4-methylthiazole + 4-Amino-5-hydroxymethyl-2-methylpyrimidine. Thiamine + H2O <=> 4-Amino-5-hydroxymethyl-2-methylpyrimidine + 5-(2-Hydroxyethyl)-4-methylthiazole + H+ (R02133, EC 3.5.99.2). Catalysed by thiaminase (transcriptional activator TenA): tenA (4434518_02680).
4-Amino-5-aminomethyl-2-methylpyrimidine <=> 4-Amino-5-hydroxymethyl-2-methylpyrimidine. 4-Amino-5-aminomethyl-2-methylpyrimidine + H2O <=> 4-Amino-5-hydroxymethyl-2-methylpyrimidine + Ammonia (R09993, EC 3.5.99.2). Catalysed by thiaminase (transcriptional activator TenA): tenA.
Androstenedione <=> Androsta-1,4-diene-3,17-dione. Androstenedione + Acceptor <=> Androsta-1,4-diene-3,17-dione + Reduced acceptor (R09884, EC 1.3.99.4). Catalysed by 3-oxosteroid 1-dehydrogenase: kstD (4434518_03655).
Androsta-1,4-diene-3,17-dione <=> 9alpha-Hydroxyandrosta-1,4-diene-3,17-dione. Androsta-1,4-diene-3,17-dione + 2 Reduced ferredoxin + 2 H+ + Oxygen <=> 9alpha-Hydroxyandrosta-1,4-diene-3,17-dione + 2 Oxidized ferredoxin + H2O (R09860, EC 1.14.15.30). Catalysed by 3-ketosteroid 9alpha-monooxygenase subunit A: kshA_1 (4434518_01527), kshA_2 (4434518_03344), kshA_3 (4434518_03640); 3-ketosteroid 9alpha-monooxygenase subunit B: hmp_1 (4434518_03494), hmp_2 (4434518_03730).
3-Hydroxy-9,10-secoandrosta-1,3,5(10)-triene-9,17-dione <=> 3,4-Dihydroxy-9,10-secoandrosta-1,3,5(10)-triene-9,17-dione. 3-Hydroxy-9,10-secoandrosta-1,3,5(10)-triene-9,17-dione + Reduced FMN + Oxygen <=> 3,4-Dihydroxy-9,10-secoandrosta-1,3,5(10)-triene-9,17-dione + FMN + H2O (R09819, EC 1.14.14.12). Catalysed by 3-hydroxy-9,10-secoandrosta-1,3,5(10)-triene-9,17-dione monooxygenase: hsaA_2 (4434518_02237), hsaA_3 (4434518_03729), hsaA_4 (4434518_04155); 3-hydroxy-9,10-secoandrosta-1,3,5(10)-triene-9,17-dione monooxygenase reductase component: hsaB_2 (4434518_03727).
3,4-Dihydroxy-9,10-secoandrosta-1,3,5(10)-triene-9,17-dione <=> 3-Hydroxy-5,9,17-trioxo-4,5:9,10-disecoandrosta-1(10),2-dien-4-oate. 3,4-Dihydroxy-9,10-secoandrosta-1,3,5(10)-triene-9,17-dione + Oxygen <=> 3-Hydroxy-5,9,17-trioxo-4,5:9,10-disecoandrosta-1(10),2-dien-4-oate (R04597, EC 1.13.11.25). Catalysed by 3,4-dihydroxy-9,10-secoandrosta-1,3,5(10)-triene-9,17-dione 4,5-dioxygenase: bphC (4434518_03728).
3-[(3aS,4S,7aS)-7a-Methyl-1,5-dioxo-octahydro-1H-inden-4-yl]propanoate <=> 3-[(3aS,4S,7aS)-7a-Methyl-1,5-dioxo-octahydro-1H-inden-4-yl]propanoyl-CoA. ATP + 3-[(3aS,4S,7aS)-7a-Methyl-1,5-dioxo-octahydro-1H-inden-4-yl]propanoate + CoA <=> AMP + Diphosphate + 3-[(3aS,4S,7aS)-7a-Methyl-1,5-dioxo-octahydro-1H-inden-4-yl]propanoyl-CoA (R10769, EC 6.2.1.41). Catalysed by HIP---CoA ligase: fadD3_2 (4434518_03408), fadD3 (4434518_03719).
Thymine <=> Thymidine. Thymidine + Orthophosphate <=> Thymine + 2-Deoxy-D-ribose 1-phosphate (R01570, EC 2.4.2.4). Catalysed by thymidine phosphorylase: deoA (4434518_03127).
dTTP <=> dTMP. dTTP + H2O <=> dTMP + Diphosphate (R11323, EC 3.6.1.9, 3.6.1.-). Catalysed by nucleoside triphosphate diphosphatase: mazG; nucleoside triphosphate pyrophosphatase: maf.
Toluene <=> 4-Cresol. Toluene + NADH + H+ + Oxygen <=> 4-Cresol + NAD+ + H2O (R05666, EC 1.14.13.236). Catalysed by toluene monooxygenase system protein A: tmoA; toluene monooxygenase system protein B: tmoB; toluene monooxygenase system ferredoxin subunit: tmoC; toluene monooxygenase system protein D: tmoD; toluene monooxygenase system protein E: tmoE.
7,8-Diaminononanoate <=> 8-Amino-7-(carboxyamino)nonanoate. 7,8-Diaminononanoate + CO2 <=> 8-Amino-7-(carboxyamino)nonanoate (R12933, EC 6.3.3.3). Catalysed by dethiobiotin synthetase: bioD.
Pimeloyl-CoA <=> 6-Carboxyhex-2-enoyl-CoA. Pimeloyl-CoA + NAD+ <=> 6-Carboxyhex-2-enoyl-CoA + NADH + H+ (R05311, EC 1.3.1.62). Catalysed by pimeloyl-CoA dehydrogenase large subunit: fadE17_1_2 (4434518_01394), 4434518_03671; pimeloyl-CoA dehydrogenase small subunit: fadE18_2_1 (4434518_00813), fadE18_2_3 (4434518_03672).
3-Hydroxypimeloyl-CoA <=> 3-Oxopimeloyl-CoA. 3-Hydroxypimeloyl-CoA + NAD+ <=> 3-Oxopimeloyl-CoA + NADH + H+ (R05305, EC 1.1.1.35). Catalysed by 3-hydroxyacyl-CoA dehydrogenase / enoyl-CoA hydratase / 3-hydroxybutyryl-CoA epimerase: fadB.
3-Oxopimeloyl-CoA <=> Glutaryl-CoA. 3-Oxopimeloyl-CoA + CoA <=> Glutaryl-CoA + Acetyl-CoA (R05586, EC 2.3.1.16). Catalysed by acetyl-CoA acyltransferase: 4434518_02936, paaJ_1, fadA5, fadA6_1, fadA6, fadA6_2, fadA6_3, ltp1_1_2, fadA_2.
Biotin <=> Biotinyl-5'-AMP. ATP + Biotin <=> Diphosphate + Biotinyl-5'-AMP (R01074, EC 6.3.4.15). Catalysed by BirA family transcriptional regulator, biotin operon repressor / biotin---[acetyl-CoA-carboxylase] ligase: birA (4434518_03026).
Biotinyl-5'-AMP <=> Holo-[carboxylase]. Biotinyl-5'-AMP + Apo-[carboxylase] <=> AMP + Holo-[carboxylase] (R05145, EC 6.3.4.15). Catalysed by BirA family transcriptional regulator, biotin operon repressor / biotin---[acetyl-CoA-carboxylase] ligase: birA.
Urea <=> Urea-1-carboxylate. ATP + Urea + HCO3- <=> ADP + Orthophosphate + Urea-1-carboxylate (R00774, EC 6.3.4.6). Catalysed by urea/guanidine carboxylase: 4434518_02609.
HCO3- <=> CO2. HCO3- + H+ <=> CO2 + H2O (R10092, EC 4.2.1.1). Catalysed by carbonic anhydrase: 4434518_01199, 4434518_03755.
ADP-glucose <=> alpha-Maltose 1-phosphate. ADP-glucose + D-Glucose 1-phosphate <=> ADP + alpha-Maltose 1-phosphate (R11530, EC 2.4.1.342). Catalysed by alpha-maltose-1-phosphate synthase: glgA (4434518_01135).
alpha-Maltose 1-phosphate <=> Amylose. alpha-Maltose 1-phosphate + Amylose(n) <=> Orthophosphate + Amylose(n+2) (R09994, EC 2.4.99.16). Catalysed by starch synthase (maltosyl-transferring): glgE_1 (4434518_01252), glgE_2 (4434518_03740).
Starch <=> Dextrin. Starch <=> Dextrin + Maltose (R02112, EC 3.2.1.1). Catalysed by maltose alpha-D-glucosyltransferase / alpha-amylase: treS (4434518_03737).
Maltodextrin <=> Maltose. Maltodextrin + H2O <=> Maltose (R11262, EC 3.2.1.1). Catalysed by maltose alpha-D-glucosyltransferase / alpha-amylase: treS.
Maltose <=> D-Glucose. Maltose + H2O <=> 2 D-Glucose (R00028, EC 3.2.1.20). Catalysed by alpha-glucosidase: aglA.
Maltose <=> alpha,alpha-Trehalose (R01557, EC 5.4.99.16). Catalysed by maltose alpha-D-glucosyltransferase / alpha-amylase: treS.
Maltose <=> D-Glucose. Amylose + n D-Glucose <=> n Maltose (R05196, EC 2.4.1.25). Catalysed by 4-alpha-glucanotransferase: malQ.
Maltose <=> alpha-Maltose 1-phosphate. ATP + Maltose <=> ADP + alpha-Maltose 1-phosphate (R09945, EC 2.7.1.175). Catalysed by maltokinase: pep2 (4434518_03738).
4a-Hydroxytetrahydrobiopterin <=> Dihydrobiopterin. 4a-Hydroxytetrahydrobiopterin <=> Dihydrobiopterin + H2O (R04734, EC 4.2.1.96). Catalysed by 4a-hydroxytetrahydrobiopterin dehydratase: 4434518_01097.
Tetrahydrobiopterin <=> 7,8-Dihydrobiopterin. Tetrahydrobiopterin + NADP+ <=> 7,8-Dihydrobiopterin + NADPH + H+ (R11765, EC 1.5.1.3). Catalysed by dihydrofolate reductase: dfrA.
Trehalose dimycolate <=> Mycolic acid. Trehalose dimycolate + H2O <=> Mycolic acid + Trehalose monomycolate (R13279). Catalysed by trehalose dimycolate hydrolase: cut3 (4434518_03263).
Ectoine <=> 5-Hydroxyectoine. Ectoine + 2-Oxoglutarate + Oxygen <=> 5-Hydroxyectoine + Succinate + CO2 (R08050, EC 1.14.11.55). Catalysed by ectoine hydroxylase: 4434518_02648.
Sphinganine 1-phosphate <=> Ethanolamine phosphate. Sphinganine 1-phosphate <=> Ethanolamine phosphate + Hexadecanal (R02464, EC 4.1.2.27). Catalysed by sphinganine-1-phosphate aldolase: gadB_1.
Sphinganine <=> Dihydroceramide. Dihydroceramide + H2O <=> Fatty acid + Sphinganine (R06518, EC 3.5.1.23). Catalysed by neutral ceramidase: 4434518_01947.
Phytosphingosine <=> Phytoceramide. Phytoceramide + H2O <=> Fatty acid + Phytosphingosine (R06528, EC 3.5.1.23). Catalysed by neutral ceramidase: 4434518_01947.
Reduced FMN <=> FMN. Reduced FMN + NADP+ <=> FMN + NADPH + H+ (R05706, EC 1.5.1.38). Catalysed by FMN reductase: ssuE.
Reduced FMN <=> Dimethylbenzimidazole. Reduced FMN + Oxygen <=> Dimethylbenzimidazole + D-Erythrose 4-phosphate + H2O (R09083, EC 1.13.11.79). Catalysed by 5,6-dimethylbenzimidazole synthase: drgA (4434518_00283).
Reduced FMN <=> Prenylated FMNH2. Dimethylallyl phosphate + Reduced FMN <=> Prenylated FMNH2 + Orthophosphate (R11225, EC 2.5.1.129). Catalysed by flavin prenyltransferase: bsdB.
S-(Hydroxymethyl)glutathione <=> S-Formylglutathione. S-(Hydroxymethyl)glutathione + NAD+ <=> S-Formylglutathione + NADH + H+ (R06983, EC 1.1.1.284). Catalysed by S-(hydroxymethyl)glutathione dehydrogenase / alcohol dehydrogenase: adhB_1, adhB_2.
Dopamine <=> 3-Methoxytyramine. S-Adenosyl-L-methionine + Dopamine <=> S-Adenosyl-L-homocysteine + 3-Methoxytyramine (R04301, EC 2.1.1.6). Catalysed by catechol O-methyltransferase: 4434518_01812.
Homovanillate <=> 3,4-Dihydroxyphenylacetate. S-Adenosyl-L-methionine + 3,4-Dihydroxyphenylacetate <=> S-Adenosyl-L-homocysteine + Homovanillate (R03304, EC 2.1.1.6). Catalysed by catechol O-methyltransferase: 4434518_01812.
5-Oxoproline <=> L-Glutamate. ATP + 5-Oxoproline + 2 H2O <=> ADP + Orthophosphate + L-Glutamate (R00251, EC 3.5.2.9). Catalysed by 5-oxoprolinase (ATP-hydrolysing): oplA (4434518_00235).
Propanoate <=> Propanoyl-CoA. ATP + Propanoate + CoA <=> AMP + Diphosphate + Propanoyl-CoA (R00925, EC 6.2.1.1). Catalysed by acetyl-CoA synthetase: acs.
Propanoate <=> Propanoyl phosphate. ATP + Propanoate <=> ADP + Propanoyl phosphate (R01353, EC 2.7.2.1). Catalysed by acetate kinase: ackA.
D-Tagatose 6-phosphate <=> D-Tagatose 1,6-bisphosphate. D-Tagatose 6-phosphate + ATP <=> D-Tagatose 1,6-bisphosphate + ADP (R03236, EC 2.7.1.11). Catalysed by ATP-dependent phosphofructokinase / diphosphate-dependent phosphofructokinase: pfkA_1, pfkA.
myo-Inositol 4-phosphate <=> myo-Inositol. myo-Inositol 4-phosphate + H2O <=> myo-Inositol + Orthophosphate (R01186, EC 3.1.3.25). Catalysed by myo-inositol-1(or 4)-monophosphatase: suhB, impA.
4-Aminobutyraldehyde <=> 4-Aminobutanoate. 4-Aminobutyraldehyde + NADP+ + H2O <=> 4-Aminobutanoate + NADPH + H+ (R01986, EC 1.2.1.3). Catalysed by aldehyde dehydrogenase (NAD+): calB_1, 4434518_00179, 4434518_02712, 4434518_02943, aldA_2, aldA_1, 4434518_03495, aldA_3.
4-Aminobutyraldehyde <=> 4-Aminobutanoate. 4-Aminobutyraldehyde + NAD+ + H2O <=> 4-Aminobutanoate + NADH + H+ (R02549, EC 1.2.1.3). Catalysed by aldehyde dehydrogenase (NAD+): calB_1, 4434518_00179, 4434518_02712, 4434518_02943, aldA_2, aldA_1, 4434518_03495, aldA_3.
L-Adrenaline <=> L-Metanephrine. S-Adenosyl-L-methionine + L-Adrenaline <=> S-Adenosyl-L-homocysteine + L-Metanephrine (R02920, EC 2.1.1.6). Catalysed by catechol O-methyltransferase: 4434518_01812.
3,4-Dihydroxymandelaldehyde <=> 3,4-Dihydroxyphenylethyleneglycol. 3,4-Dihydroxyphenylethyleneglycol + NAD+ <=> 3,4-Dihydroxymandelaldehyde + NADH + H+ (R04880, EC 1.1.1.1). Catalysed by alcohol dehydrogenase: adhC, gutB_4; S-(hydroxymethyl)glutathione dehydrogenase / alcohol dehydrogenase: adhB_1, adhB_2; alcohol dehydrogenase, propanol-preferring: adhA_1.
3,4-Dihydroxyphenylethyleneglycol <=> 3-Methoxy-4-hydroxyphenylethyleneglycol. S-Adenosyl-L-methionine + 3,4-Dihydroxyphenylethyleneglycol <=> S-Adenosyl-L-homocysteine + 3-Methoxy-4-hydroxyphenylethyleneglycol (R04881, EC 2.1.1.6). Catalysed by catechol O-methyltransferase: 4434518_01812.
3,4-Dihydroxymandelate <=> 3-Methoxy-4-hydroxymandelate. S-Adenosyl-L-methionine + 3,4-Dihydroxymandelate <=> S-Adenosyl-L-homocysteine + 3-Methoxy-4-hydroxymandelate (R04887, EC 2.1.1.6). Catalysed by catechol O-methyltransferase: 4434518_01812.
L-Noradrenaline <=> L-Normetanephrine. S-Adenosyl-L-methionine + L-Noradrenaline <=> S-Adenosyl-L-homocysteine + L-Normetanephrine (R02534, EC 2.1.1.6). Catalysed by catechol O-methyltransferase: 4434518_01812.
3'-Phosphoadenylyl sulfate <=> Adenylyl sulfate. 3'-Phosphoadenylyl sulfate + H2O <=> Adenylyl sulfate + Orthophosphate (R00508, EC 3.1.3.7). Catalysed by 3'(2'), 5'-bisphosphate nucleotidase: cysQ_1 (4434518_01202), cysQ (4434518_01717); bifunctional oligoribonuclease and PAP phosphatase NrnA: nrnA (4434518_02508).
UDP-L-arabinose <=> UDP-L-arabinofuranose (R09009, EC 5.4.99.9). Catalysed by UDP-galactopyranose mutase: glf.
sn-Glycerol 3-phosphate <=> Glycerol. sn-Glycerol 3-phosphate + H2O <=> Glycerol + Orthophosphate (R00841, EC 3.1.3.21). Catalysed by glycerol-1-phosphatase: nagD (4434518_01801).
sn-Glycerol 3-phosphate <=> Glycerone phosphate. sn-Glycerol 3-phosphate + NAD+ <=> Glycerone phosphate + NADH + H+ (R00842, EC 1.1.1.94). Catalysed by glycerol-3-phosphate dehydrogenase (NAD(P)+): gpdA1 (4434518_00558), gpsA (4434518_02631).
sn-Glycerol 3-phosphate <=> Glycerone phosphate. sn-Glycerol 3-phosphate + NADP+ <=> Glycerone phosphate + NADPH + H+ (R00844, EC 1.1.1.94). Catalysed by glycerol-3-phosphate dehydrogenase (NAD(P)+): gpdA1, gpsA.
sn-Glycerol 3-phosphate <=> Glycerol. ATP + Glycerol <=> ADP + sn-Glycerol 3-phosphate (R00847, EC 2.7.1.30). Catalysed by glycerol kinase: glpK_2 (4434518_03924).
sn-Glycerol 3-phosphate <=> Glycerone phosphate. sn-Glycerol 3-phosphate + FAD <=> Glycerone phosphate + FADH2 (R00848, EC 1.1.5.3). Catalysed by glycerol-3-phosphate dehydrogenase: glpD1 (4434518_01560), glpD2 (4434518_03112).
Acylglycerone phosphate <=> O-Alkylglycerone phosphate. Acylglycerone phosphate + Long-chain alcohol <=> O-Alkylglycerone phosphate + Long-chain acid anion (R04311, EC 2.5.1.26). Catalysed by alkyldihydroxyacetonephosphate synthase: 4434518_01558.
1,2-Diacyl-sn-glycerol <=> Phosphatidate. ATP + 1,2-Diacyl-sn-glycerol <=> ADP + Phosphatidate (R02240, EC 2.7.1.107). Catalysed by diacylglycerol kinase (ATP): dagK_1 (4434518_01557).
N-Acetyl-D-glucosamine 6-phosphate <=> D-Glucosamine 6-phosphate. N-Acetyl-D-glucosamine 6-phosphate + H2O <=> D-Glucosamine 6-phosphate + Acetate (R02059, EC 3.5.1.25). Catalysed by N-acetylglucosamine-6-phosphate deacetylase: nagA (4434518_03140).
CDP-diacylglycerol <=> Phosphatidylglycerophosphate. CDP-diacylglycerol + sn-Glycerol 3-phosphate <=> CMP + Phosphatidylglycerophosphate (R01801, EC 2.7.8.5). Catalysed by CDP-diacylglycerol---glycerol-3-phosphate 3-phosphatidyltransferase: pgsA3 (4434518_02442).
CDP-diacylglycerol + Phosphatidylglycerol <=> Cardiolipin. Phosphatidylglycerol + CDP-diacylglycerol <=> Cardiolipin + CMP (R02030, EC 2.7.8.41). Catalysed by cardiolipin synthase (CMP-forming): pgsA2 (4434518_01868).
D-Glucose 6-phosphate <=> D-Glucose. ATP + D-Glucose <=> ADP + D-Glucose 6-phosphate (R00299, EC 2.7.1.2). Catalysed by glucokinase: glkA.
D-Glucose 6-phosphate <=> D-Fructose 6-phosphate (R00771, EC 5.3.1.9). Catalysed by glucose-6-phosphate isomerase: pgi.
D-Glucose 6-phosphate <=> 1D-myo-Inositol 3-phosphate (R07324, EC 5.5.1.4). Catalysed by myo-inositol-1-phosphate synthase: ino1 (4434518_04222).

The pathway described above: Metabolic pathways - Mycolicibacter terrae
KEGG pathway mter01100
